One subsystem of 1496.17322.PATRIC.KEGGprot.bhi (csbl/cdifficile_diet_interactions), a genome-scale metabolic model of an organism or community that the file does not name: 17 reactions and 38 genes.
The model file names no subsystems; reactions are grouped by the subsystem or pathway that their identifiers have in BiGG, VMH, KEGG or MetaCyc, so a group may be only a fragment of its pathway.
Gene identifiers with a prefix, such as lack:FLP15_11705, appear to be sequence matches in KEGG and can belong to other species.

1. R06212, EC 2.7.1.69
   Sucrose + Protein N-pros-phosphohistidine <=> 6-Phosphosucrose + Protein histidine  (cytosol)
   Genes: lack:FLP15_11705 or rum:CK1_30570 or cdc:CD196_0425 or lcr:LCRIS_00400 or arf:AR1Y2_1023 or ppol:X809_03450 or cac:CA_C0423

2. Beta-Fructofuranosidase, EC 3.2.1.26
   H2O + 6-Phosphosucrose <=> D-glucose-6-phosphate + D-Fructose  (cytosol)
   Genes: cdc:CD196_1725

3. Sucrose:Phosphate Alpha-D-Glucosyltransferase, EC 2.4.1.7
   Phosphate + Sucrose <=> D-Fructose + Glucose-1-phosphate  (cytosol)
   Genes: dori:FH5T_18340

4. Adenosine Diphosphate Glucose Pyrophosphorylase, EC 2.7.7.27
   Glucose-1-phosphate + ATP => ADPglucose + PPi  (cytosol)
   Genes: cdc:CD196_0833 or cdf:CD630_08820

5. 1,4-alpha-D-Glucan:orthophosphate alpha-D-glucosyltransferase, EC 2.4.1.1
   Amylose + Glucose-1-phosphate <=> Starch + Phosphate  (cytosol)
   Genes: theu:HPC62_18380 or pdc:CDIF630_01005

6. rxn11965, EC 2.7.1.69
   TRHL + Protein N-pros-phosphohistidine <=> Trehalose 6-phosphate + Protein histidine  (cytosol)
   Genes: cdf:CD630_31030 or cpat:CLPA_c03700 or pdc:CDIF630_03341 or cdc:CD196_2357 or cdf:CD630_30270

7. Alpha,Alpha-Trehalose-6-Phosphate Phosphoglucohydrolase, EC 3.2.1.122
   H2O + Trehalose 6-phosphate <=> ALPHA-D-GLUCOSE + 6-O-phosphonato-alpha-D-glucopyranose  (cytosol)
   Genes: elp:P12B_c3817 or cdf:CD630_08640 or cdf:CD630_30910 or cdf:CD630_30600 or cdf:CD630_13380 or cdf:CD630_25090

8. Maltose-6'-phosphate 6-phosphoglucohydrolase, EC 3.2.1.122
   H2O + maltose-6-phosphate <=> ALPHA-D-GLUCOSE + 6-O-phosphonato-alpha-D-glucopyranose  (cytosol)
   Genes: elp:P12B_c3817 or cdf:CD630_08640 or cdf:CD630_30600 or cdf:CD630_13380 or cdf:CD630_25090

9. Alpha,Alpha-Trehalose:Orthophosphate Beta-D-Glucosyltransferase, EC 2.4.1.64
   beta-D-Glucose 1-phosphate + ALPHA-D-GLUCOSE => Phosphate + TRHL  (cytosol)
   Genes: cdc:CD196_2926

10. Maltose:phosphate 1-beta-D-glucosyltransferase, EC 2.4.1.8
   beta-D-Glucose 1-phosphate + ALPHA-D-GLUCOSE => Phosphate + Maltose  (cytosol)
   Genes: cdf:CD630_21880

11. Protein-N(pai)-phosphohistidine:sugar N(pai)-phosphotransferase, EC 2.7.1.69
   Maltose + Protein N-pros-phosphohistidine <=> maltose-6-phosphate + Protein histidine  (cytosol)
   Genes: cdf:CD630_31030 or cdf:CD630_25100 or pdc:CDIF630_03341 or cdf:CD630_30610 or cdc:CD196_2357 or cdf:CD630_30270 or cdf:CD630_30300 or cdf:CD630_13360

12. maltose glucohydrolase, EC 3.2.1.20
   H2O + Maltose <=> 2 ALPHA-D-GLUCOSE  (cytosol)
   Genes: bif:N288_07385 or cdc:CD196_0424

13. R06088, EC 3.2.1.20, 3.2.1.26, 3.2.1.48
   H2O + Sucrose <=> ALPHA-D-GLUCOSE + FRUCTOSE  (cytosol)
   Genes: bif:N288_07385 or cdc:CD196_1725 or cdc:CD196_0424

14. Hexokinase, EC 2.7.1.1, 2.7.1.4
   FRUCTOSE + ATP <=> ADP + H+ + 6-O-phosphonato-beta-D-fructofuranose  (cytosol)
   Genes: cdc:CD196_1726

15. D-Glucoside glucohydrolase, EC 3.2.1.21
   D-Glucoside + H2O <=> ROH + D-Glucose  (cytosol)
   Genes: noa:BKM31_32915 or now:GBF35_11770

16. Cellobiose Glucohydrolase, EC 3.2.1.21
   CELB + H2O <=> 2 beta-D-Glucose  (cytosol)
   Genes: noa:BKM31_32915 or now:GBF35_11770

17. beta-D-Glucose 1-phosphate 1,6-phosphomutase, EC 5.4.2.6
   beta-D-Glucose 1-phosphate <=> beta-D-Glucose 6-phosphate  (cytosol)
   Genes: cdf:CD630_31280 or cdf:CD630_21890 or cbe:Cbei_1772

Genes: cdf:CD630_31030, cpat:CLPA_c03700, pdc:CDIF630_03341, cdc:CD196_2357, cdf:CD630_30270, cdf:CD630_25100, cdf:CD630_30610, cdf:CD630_30300, cdf:CD630_13360, elp:P12B_c3817, cdf:CD630_08640, cdf:CD630_30600, cdf:CD630_13380, cdf:CD630_25090, cdf:CD630_30910, cdc:CD196_0833, cdf:CD630_08820, lack:FLP15_11705, rum:CK1_30570, cdc:CD196_0425, lcr:LCRIS_00400, arf:AR1Y2_1023, ppol:X809_03450, cac:CA_C0423, noa:BKM31_32915, now:GBF35_11770, theu:HPC62_18380, pdc:CDIF630_01005, cdc:CD196_2926, cdf:CD630_31280, cdf:CD630_21890, cbe:Cbei_1772, cdf:CD630_21880, dori:FH5T_18340, cdc:CD196_1726, bif:N288_07385, cdc:CD196_0424, cdc:CD196_1725

Subsystem: Starch and sucrose metabolism